Organism: Bos taurus
Category: Metabolite Pathway / Metabolic
Propagated by homology from SMP0016542

Description:
A triglyceride (TG, triacylglycerol, TAG, or triacylglyceride) is an ester derived from glycerol and three fatty acids. Triglycerides are the main constituents of body fat in humans and other animals, as well as vegetable fat. They are also present in the blood to enable the bidirectional transference of adipose fat and blood glucose from the liver, and are a major component of human skin oils (Wikipedia). De novo biosynthesis of triglycerides is also known as the phosphatidic acid pathway, and it is mainly associated with the liver and adipose tissue. All membrane-localized enzymes are coloured dark green in the image. First, dihydroxyacetone phosphate (or glycerone phosphate) from glycolysis is used by the cytosolic enzyme glycerol-3-phosphate dehydrogenase [NAD(+)] to synthesize sn-glycerol 3-phosphate. Second, the mitochondrial outer membrane enzyme glycerol-3-phosphate acyltransferase esterifies an acyl-group to the sn-1 position of sn-glycerol 3-phosphate to form 1-acyl-sn-glycerol 3-phosphate (lysophosphatidic acid or LPA). The next three steps are localized to the endoplasmic reticulum membrane. The enzyme 1-acyl-sn-glycerol-3-phosphate acyltransferase converts LPA into phosphatidic acid (1,2-diacyl-sn-glycerol 3-phosphate) by esterifying an acyl-group to the sn-2 position of the glycerol backbone. Next, magnesium-dependent phosphatidate phosphatase catalyzes the conversion of phosphatidic acid into diacylglycerol. Last, the enzyme diacylglycerol O-acyltransferase synthesizes triacylglycerol from diacylglycerol and a fatty acyl-CoA.

Reactions:
1. NADH + Dihydroxyacetone phosphate + Hydrogen Ion => NAD + Glycerol 3-phosphate; catalyst: Glycerol-3-phosphate dehydrogenase [NAD(+)], cytoplasmic (GPD1)
2. Tetradecanoyl-CoA + Glycerol 3-phosphate => Coenzyme A + LPA(14:0/0:0); catalyst: Dihydroxyacetone phosphate acyltransferase (GNPAT)
3. Transport: LPA(14:0/0:0) [Mitochondrial Outer Membrane] => LPA(14:0/0:0) [Endoplasmic Reticulum Membrane]
4. LPA(14:0/0:0) + Meadoyl-CoA => Coenzyme A + PA(14:0/20:3(5Z,8Z,11Z)); catalyst: 1-acyl-sn-glycerol-3-phosphate acyltransferase alpha (AGPAT1)
5. Water + PA(14:0/20:3(5Z,8Z,11Z)) => DG(14:0/20:3(5Z,8Z,11Z)/0:0) + Phosphate; catalyst: Lipin 1 (LPIN1)
6. Eicosapentaenoyl-CoA + DG(14:0/20:3(5Z,8Z,11Z)/0:0) => Coenzyme A + TG(14:0/20:3(5Z,8Z,11Z)/20:5(5Z,8Z,11Z,14Z,17Z)); catalyst: Diacylglycerol O-acyltransferase 1 (DGAT1)

Linked pathways:
Glycolysis via Dihydroxyacetone phosphate

Proteins:
Glycerol-3-phosphate dehydrogenase [NAD(+)], cytoplasmic (GPD1, Q5EA88); Dihydroxyacetone phosphate acyltransferase (GNPAT, A4IF87); Lipin 1 (LPIN1, E1BPE8); Diacylglycerol O-acyltransferase 1 (DGAT1, Q8MK44); 1-acyl-sn-glycerol-3-phosphate acyltransferase alpha (AGPAT1, Q95JH2)

Metabolites:
Coenzyme A; DG(14:0/20:3(5Z,8Z,11Z)/0:0); Dihydroxyacetone phosphate; Eicosapentaenoyl-CoA; Glycerol 3-phosphate; Hydrogen Ion; LPA(14:0/0:0); Meadoyl-CoA; NAD; NADH; PA(14:0/20:3(5Z,8Z,11Z)); Phosphate; TG(14:0/20:3(5Z,8Z,11Z)/20:5(5Z,8Z,11Z,14Z,17Z)); Tetradecanoyl-CoA; Water

References:
PMID 8944226, PMID 16305752, PMID 11860120, PMID 19393038, PMID 11827942, PMID 12077321

Pathway: De Novo Triacylglycerol Biosynthesis TG(14:0/20:3(5Z,8Z,11Z)/20:5(5Z,8Z,11Z,14Z,17Z)) (SMP0072986, PW074002)